blankName (saracardoso/Metabolic_Models): Chondroitin / heparan sulfate biosynthesis
Organism: Homo sapiens
45 reactions and 44 genes.

1. MAR07200, EC 2.4.2.26
   [protein]-L-serine + UDP-xylose → H+ + UDP + Xyl-L-Ser-[protein]  (endoplasmic reticulum)
   Genes: XYLT2 or XYLT1
   KEGG R05925; MetaNetX MNXR105263, MNXR109949

2. MAR07202, EC 2.4.1.133
   UDP-galactose + Xyl-L-Ser-[protein] → Gal-Xyl-L-Ser-[protein] + H+ + UDP  (Golgi apparatus)
   Genes: B4GALT7
   KEGG R05926; MetaNetX MNXR100017, MNXR109950

3. MAR07203, EC 2.4.1.134
   Gal-Xyl-L-Ser-[protein] + UDP-galactose → Gal2-Xyl-L-Ser-[protein] + H+ + UDP  (Golgi apparatus)
   Genes: B3GALT6
   KEGG R05927; MetaNetX MNXR100016

4. MAR07205, EC 2.4.1.135
   Gal2-Xyl-L-Ser-[protein] + UDP-glucuronate → 3-beta-D-glucuronosyl-3-beta-D-galactosyl-4-beta-D-galactosyl-O-beta-D-xylosylprotein + H+ + UDP  (Golgi apparatus)
   Genes: B3GAT1 or B3GAT2 or B3GAT3
   KEGG R05928; MetaNetX MNXR100174, MNXR108999

5. MAR07206, EC 2.4.1.174
   3-beta-D-glucuronosyl-3-beta-D-galactosyl-4-beta-D-galactosyl-O-beta-D-xylosylprotein + UDP-N-acetyl-D-galactosamine → chondroitin sulfate precursor (GalNAc-GlcA-(Gal)2-Xyl-L-Ser (protein)) + H+ + UDP  (Golgi apparatus)
   Genes: CSGALNACT1 or CSGALNACT2
   KEGG R05929; MetaNetX MNXR109951, MNXR99995

6. MAR07491, EC 2.8.2.5, 2.8.2.35
   chondroitin sulfate precursor (GalNAc-GlcA-(Gal)2-Xyl-L-Ser (protein)) + 2 PAPS → chondroitin sulfate A (GalNAc4S-GlcA), B (IdoA2S-GalNAc4S), and E (GalNAc4,6diS-GlcA), precursor 1 + 2 H+ + 2 PAP  (Golgi apparatus)
   Genes: CHST12 or CHST14 or CHST11 or CHST13
   MetaNetX MNXR104173

7. MAR07492, EC 2.8.2.17
   chondroitin sulfate A (GalNAc4S-GlcA), B (IdoA2S-GalNAc4S), and E (GalNAc4,6diS-GlcA), precursor 1 + 2 PAPS → chondroitin sulfate E (GalNAc4,6diS-GlcA), precursor 2 + 2 H+ + 2 PAP  (Golgi apparatus)
   Genes: CHST7
   MetaNetX MNXR104197

8. MAR07493, EC 2.4.1.175, 2.4.1.226
   chondroitin sulfate E (GalNAc4,6diS-GlcA), precursor 2 + UDP-glucuronate → chondroitin sulfate E (GalNAc4,6diS-GlcA), precursor 3 + H+ + UDP  (Golgi apparatus)
   Genes: CHPF2 or CHPF or CHSY1 or CHSY3
   MetaNetX MNXR100169

9. MAR07494, EC 2.4.1.226
   chondroitin sulfate E (GalNAc4,6diS-GlcA), precursor 3 + UDP-N-acetylglucosamine → chondroitin sulfate E (GalNAc4,6diS-GlcA), precursor 4 + H+ + UDP  (Golgi apparatus)
   Genes: CHPF or CHSY1 or CSGALNACT1 or CSGALNACT2 or CHSY3
   MetaNetX MNXR100000

10. MAR07551
   chondroitin sulfate E (GalNAc4,6diS-GlcA), precursor 4 + PAPS → chondroitin sulfate E (GalNAc4,6diS-GlcA), precursor 5a + H+ + PAP  (Golgi apparatus)
   Genes: CHST12 or CHST14 or CHST11 or CHST13
   MetaNetX MNXR104175

11. MAR07553, EC 2.8.2.17
   chondroitin sulfate E (GalNAc4,6diS-GlcA), precursor 5a + PAPS → chondroitin sulfate E (GalNAc4,6diS-GlcA) proteoglycan + H+ + PAP  (Golgi apparatus)
   Genes: CHST7
   MetaNetX MNXR104198

12. MAR07552, EC 2.8.2.17, 2.8.2.33
   chondroitin sulfate E (GalNAc4,6diS-GlcA), precursor 4 + PAPS → chondroitin sulfate E (GalNAc4,6diS-GlcA), precursor 5b + H+ + PAP  (Golgi apparatus)
   Genes: CHST3 or CHST7 or CHST15
   MetaNetX MNXR104199 Closed in the default model.

13. MAR07554
   chondroitin sulfate E (GalNAc4,6diS-GlcA), precursor 5b + PAPS → chondroitin sulfate E (GalNAc4,6diS-GlcA) proteoglycan + H+ + PAP  (Golgi apparatus)
   Evidence: PMID 10956661
   MetaNetX MNXR104177 Closed in the default model.

14. MAR07495, EC 2.4.1.175, 2.4.1.226
   chondroitin sulfate A (GalNAc4S-GlcA), B (IdoA2S-GalNAc4S), and E (GalNAc4,6diS-GlcA), precursor 1 + UDP-glucuronate → chondroitin sulfate A (GalNAc4S-GlcA) and B (IdoA2S-GalNAc4S), precursor 2 + H+ + UDP  (Golgi apparatus)
   Genes: CHPF2 or CHPF or CHSY1 or CHSY3
   MetaNetX MNXR100166 Closed in the default model.

15. MAR07496, EC 2.4.1.226
   chondroitin sulfate A (GalNAc4S-GlcA) and B (IdoA2S-GalNAc4S), precursor 2 + UDP-N-acetylglucosamine → chondroitin sulfate A (GalNAc4S-GlcA) and B (IdoA2S-GalNAc4S), precursor 3 + H+ + UDP  (Golgi apparatus)
   Genes: CHPF or CHSY1 or CSGALNACT1 or CSGALNACT2 or CHSY3
   MetaNetX MNXR99997 Closed in the default model.

16. MAR07497
   chondroitin sulfate A (GalNAc4S-GlcA) and B (IdoA2S-GalNAc4S), precursor 3 → chondroitin sulfate B (IdoA2S-GalNAc4S), precursor 4  (Golgi apparatus)
   MetaNetX MNXR100164 Closed in the default model.

17. MAR07509, EC 2.8.2.5, 2.8.2.35
   chondroitin sulfate B (IdoA2S-GalNAc4S), precursor 4 + PAPS → chondroitin sulfate B (IdoA2S-GalNAc4s), precursor 5 + H+ + PAP  (Golgi apparatus)
   Genes: CHST12 or CHST14 or CHST11 or CHST13
   MetaNetX MNXR104178 Closed in the default model.

18. MAR07510, EC 5.1.3.19, 2.8.2.-
   chondroitin sulfate B (IdoA2S-GalNAc4s), precursor 5 + PAPS → chondroitin sulfate B - dermatan sulfate (IdoA2S-GalNAc4S) proteoglycan + H+ + PAP  (Golgi apparatus)
   Genes: DSE or UST
   MetaNetX MNXR104157 Closed in the default model.

19. MAR07498
   chondroitin sulfate A (GalNAc4S-GlcA) and B (IdoA2S-GalNAc4S), precursor 3 + PAPS → chondroitin sulfate A (GalNAc4S-GlcA) proteoglycan + H+ + PAP  (Golgi apparatus)
   Genes: CHST12 or CHST14 or CHST11 or CHST13
   MetaNetX MNXR104174 Closed in the default model.

20. MAR07519, EC 2.8.2.17, 2.8.2.33
   chondroitin sulfate precursor (GalNAc-GlcA-(Gal)2-Xyl-L-Ser (protein)) + 2 PAPS → chondroitin sulfate C (GalNAc6S-GlcA) and D (GlcNAc6S-GlcA2S), precursor 1 + 2 H+ + 2 PAP  (Golgi apparatus)
   Genes: CHST3 or CHST7 or CHST15
   MetaNetX MNXR104193

21. MAR07490
   chondroitin sulfate C (GalNAc6S-GlcA) and D (GlcNAc6S-GlcA2S), precursor 1 + 2 PAPS → chondroitin sulfate E (GalNAc4,6diS-GlcA), precursor 2 + 2 H+ + 2 PAP  (Golgi apparatus)
   MetaNetX MNXR104176 Closed in the default model.

22. MAR07520, EC 2.4.1.175, 2.4.1.226
   chondroitin sulfate C (GalNAc6S-GlcA) and D (GlcNAc6S-GlcA2S), precursor 1 + UDP-glucuronate → chondroitin sulfate C (GalNAc6S-GlcA), precursor 2 + H+ + UDP  (Golgi apparatus)
   Genes: CHPF2 or CHPF or CHSY1 or CHSY3
   MetaNetX MNXR100167 Closed in the default model.

23. MAR07521, EC 2.4.1.226
   chondroitin sulfate C (GalNAc6S-GlcA), precursor 2 + UDP-N-acetylglucosamine → chondroitin sulfate C (GalNAc6S-GlcA), precursor 3 + H+ + UDP  (Golgi apparatus)
   Genes: CHPF or CHSY1 or CSGALNACT1 or CSGALNACT2 or CHSY3
   MetaNetX MNXR99998 Closed in the default model.

24. MAR07522, EC 2.8.2.17, 2.8.2.33
   chondroitin sulfate C (GalNAc6S-GlcA), precursor 3 + PAPS → chondroitin sulfate C (GalNAc6S-GlcA) proteoglycan + H+ + PAP  (Golgi apparatus)
   Genes: CHST3 or CHST7 or CHST15
   MetaNetX MNXR104195 Closed in the default model.

25. MAR07534, EC 2.8.2.-
   chondroitin sulfate C (GalNAc6S-GlcA) and D (GlcNAc6S-GlcA2S), precursor 1 + PAPS → chondroitin sulfate D (GlcNAc6S-GlcA2S) precursor 2 + H+ + PAP  (Golgi apparatus)
   Genes: UST
   MetaNetX MNXR104155

26. MAR07535, EC 2.4.1.175, 2.4.1.226
   chondroitin sulfate D (GlcNAc6S-GlcA2S) precursor 2 + UDP-glucuronate → chondroitin sulfate D (GlcNAc6S-GlcA2S), precursor 3 + H+ + UDP  (Golgi apparatus)
   Genes: CHPF2 or CHPF or CHSY1 or CHSY3
   MetaNetX MNXR100168

27. MAR07536, EC 2.4.1.226
   chondroitin sulfate D (GlcNAc6S-GlcA2S), precursor 3 + UDP-N-acetylglucosamine → chondroitin sulfate D (GlcNAc6S-GlcA2S), precursor 4 + H+ + UDP  (Golgi apparatus)
   Genes: CHPF or CHSY1 or CSGALNACT1 or CSGALNACT2 or CHSY3
   MetaNetX MNXR99999

28. MAR07537, EC 2.8.2.17, 2.8.2.33
   chondroitin sulfate D (GlcNAc6S-GlcA2S), precursor 4 + PAPS → chondroitin sulfate D (GlcNAc6S-GlcA2S), precursor 5 + H+ + PAP  (Golgi apparatus)
   Genes: CHST3 or CHST7 or CHST15
   MetaNetX MNXR104196

29. MAR07538, EC 2.8.2.-
   chondroitin sulfate D (GlcNAc6S-GlcA2S), precursor 5 + PAPS → chondroitin sulfate D (GlcNAc6S-GlcA2S) proteoglycan + H+ + PAP  (Golgi apparatus)
   Genes: UST
   MetaNetX MNXR104156

30. MAR07207, EC 2.4.1.223
   3-beta-D-glucuronosyl-3-beta-D-galactosyl-4-beta-D-galactosyl-O-beta-D-xylosylprotein + UDP-N-acetylglucosamine → H+ + heparan sulfate, precursor 1 + UDP  (Golgi apparatus)
   Genes: EXTL3 or EXTL2
   KEGG R05930; MetaNetX MNXR100200, MNXR109952

31. MAR07208, EC 2.4.1.224, 2.4.1.225
   heparan sulfate, precursor 1 + UDP-glucuronate → H+ + heparan sulfate, precursor 2 + UDP  (Golgi apparatus)
   Genes: EXT2 and EXT1
   MetaNetX MNXR100170

32. MAR07209, EC 2.4.1.223, 2.4.1.224, 2.4.1.225
   heparan sulfate, precursor 2 + UDP-N-acetylglucosamine → H+ + heparan sulfate, precursor 3 + UDP  (Golgi apparatus)
   Genes: (EXT2 and EXT1) or EXTL3 or EXTL1
   MetaNetX MNXR100202

33. MAR07210, EC 2.4.1.224, 2.4.1.225
   heparan sulfate, precursor 3 + UDP-glucuronate → H+ + heparan sulfate, precursor 4 + UDP  (Golgi apparatus)
   Genes: EXT2 and EXT1
   MetaNetX MNXR100171

34. MAR07211, EC 2.4.1.223, 2.4.1.224, 2.4.1.225
   heparan sulfate, precursor 4 + UDP-N-acetylglucosamine → H+ + heparan sulfate, precursor 5 + UDP  (Golgi apparatus)
   Genes: (EXT2 and EXT1) or EXTL3 or EXTL1
   MetaNetX MNXR100203

35. MAR07212, EC 2.4.1.224, 2.4.1.225
   heparan sulfate, precursor 5 + UDP-glucuronate → H+ + heparan sulfate, precursor 6 + UDP  (Golgi apparatus)
   Genes: EXT2 and EXT1
   MetaNetX MNXR100172

36. MAR07213, EC 2.4.1.223, 2.4.1.224, 2.4.1.225
   heparan sulfate, precursor 6 + UDP-N-acetylglucosamine → H+ + heparan sulfate, precursor 7 + UDP  (Golgi apparatus)
   Genes: (EXT2 and EXT1) or EXTL3 or EXTL1
   MetaNetX MNXR100204

37. MAR07214, EC 2.4.1.224, 2.4.1.225
   heparan sulfate, precursor 7 + UDP-glucuronate → H+ + heparan sulfate, precursor 8 + UDP  (Golgi apparatus)
   Genes: EXT2 and EXT1
   MetaNetX MNXR100173

38. MAR07215, EC 2.4.1.223, 2.4.1.224, 2.4.1.225
   heparan sulfate, precursor 8 + UDP-N-acetylglucosamine → H+ + heparan sulfate, precursor 9 + UDP  (Golgi apparatus)
   Genes: (EXT2 and EXT1) or EXTL3 or EXTL1
   MetaNetX MNXR100205

39. MAR07216, EC 2.8.2.8
   4 H2O + heparan sulfate, precursor 9 + 4 PAPS → 4 acetate + 4 H+ + heparan sulfate, precursor 10 + 4 PAP  (Golgi apparatus)
   Genes: NDST1 or NDST4 or NDST3 or NDST2 or ENSG00000272916
   MetaNetX MNXR100194

40. MAR07217, EC 5.1.3.17
   heparan sulfate, precursor 10 → heparan sulfate, precursor 11  (Golgi apparatus)
   Genes: GLCE
   KEGG R04389; MetaNetX MNXR100165, MNXR108860

41. MAR07218, EC 2.8.2.-
   heparan sulfate, precursor 11 + 2 PAPS → 2 H+ + heparan sulfate, precursor 12 + 2 PAP  (Golgi apparatus)
   Genes: HS2ST1
   MetaNetX MNXR104158

42. MAR07219, EC 2.8.2.-
   heparan sulfate, precursor 12 + 3 PAPS → 3 H+ + heparan sulfate, precursor 13 + 3 PAP  (Golgi apparatus)
   Genes: HS6ST1 or HS6ST2 or HS6ST3
   MetaNetX MNXR104200

43. MAR07220, EC 2.8.2.23
   heparan sulfate, precursor 13 + PAPS → H+ + heparan sulfate, precursor 14 + PAP  (Golgi apparatus)
   Genes: HS3ST1 or HS3ST4 or HS3ST5
   MetaNetX MNXR104165

44. MAR07221, EC 2.8.2.23, 2.8.2.29
   heparan sulfate, precursor 14 + PAPS → H+ + heparan sulfate, precursor 15 + PAP  (Golgi apparatus)
   Genes: HS3ST2 or HS3ST4 or HS3ST5
   MetaNetX MNXR104166

45. MAR07222, EC 2.8.2.23, 2.8.2.30
   heparan sulfate, precursor 15 + PAPS → H+ + heparan sulfate proteoglycan + PAP  (Golgi apparatus)
   Genes: HS3ST1 or HS3ST3B1 or HS3ST3A1 or HS3ST6 or HS3ST4 or HS3ST5
   MetaNetX MNXR104167